A KEGG organism pathway
Organism: Propionibacterium freudenreichii subsp. freudenreichii DSM 20271 (Prokaryotes > Bacteria > Actinomycetota > Propionibacterium)
Genes are placed on KEGG's reference pathway by orthology. The organism may not use every step.

Reaction sequence 1:
1. alpha-D-Glucose => alpha-D-Glucose 6-phosphate. Polyphosphate + alpha-D-Glucose <=> Polyphosphate + alpha-D-Glucose 6-phosphate (R02189, EC 2.7.1.63). Catalysed by polyphosphate glucokinase: RM25_0244.
2. alpha-D-Glucose 6-phosphate <=> D-Fructose 6-phosphate (R13199, EC 5.3.1.9). Catalysed by glucose-6-phosphate isomerase: RM25_0396.
3. D-Fructose 6-phosphate => D-Fructose 1,6-bisphosphate. ATP + D-Fructose 6-phosphate <=> ADP + D-Fructose 1,6-bisphosphate (R00756, EC 2.7.1.11). Catalysed by ATP-dependent phosphofructokinase / diphosphate-dependent phosphofructokinase: RM25_0790.
4. D-Fructose 1,6-bisphosphate <=> Glycerone phosphate + D-Glyceraldehyde 3-phosphate (R01068, EC 4.1.2.13). Catalysed by fructose-bisphosphate aldolase, class I: RM25_2323; fructose-bisphosphate aldolase, class II: RM25_1824.
5. Glycerone phosphate <=> D-Glyceraldehyde 3-phosphate. D-Glyceraldehyde 3-phosphate <=> Glycerone phosphate (R01015, EC 5.3.1.1). Catalysed by triosephosphate isomerase (TIM): RM25_1431.
6. D-Glyceraldehyde 3-phosphate <=> 3-Phospho-D-glyceroyl phosphate. D-Glyceraldehyde 3-phosphate + Orthophosphate + NAD+ <=> 3-Phospho-D-glyceroyl phosphate + NADH + H+ (R01061, EC 1.2.1.12). Catalysed by glyceraldehyde 3-phosphate dehydrogenase (phosphorylating): RM25_1433.
7. 3-Phospho-D-glyceroyl phosphate <=> 3-Phospho-D-glycerate. ATP + 3-Phospho-D-glycerate <=> ADP + 3-Phospho-D-glyceroyl phosphate (R01512, EC 2.7.2.3). Catalysed by phosphoglycerate kinase: RM25_1432.
8. 3-Phospho-D-glycerate <=> 2-Phospho-D-glycerate. 2-Phospho-D-glycerate <=> 3-Phospho-D-glycerate (R01518, EC 5.4.2.11). Catalysed by 2,3-bisphosphoglycerate-dependent phosphoglycerate mutase: RM25_1789, RM25_2342.
9. 2-Phospho-D-glycerate <=> Phosphoenolpyruvate. 2-Phospho-D-glycerate <=> Phosphoenolpyruvate + H2O (R00658, EC 4.2.1.11). Catalysed by enolase 1/2/3: RM25_1639, RM25_1648.
10. Phosphoenolpyruvate => Pyruvate. ATP + Pyruvate <=> ADP + Phosphoenolpyruvate (R00200, EC 2.7.1.40). Catalysed by pyruvate kinase: RM25_1458.

Reaction sequence 2:
1. Pyruvate + Thiamin diphosphate => 2-(alpha-Hydroxyethyl)thiamine diphosphate. Pyruvate + Thiamin diphosphate <=> 2-(alpha-Hydroxyethyl)thiamine diphosphate + CO2 (R00014, EC 1.2.4.1). Catalysed by pyruvate dehydrogenase E1 component: RM25_1225.
2. 2-(alpha-Hydroxyethyl)thiamine diphosphate + Enzyme N6-(lipoyl)lysine <=> [Dihydrolipoyllysine-residue acetyltransferase] S-acetyldihydrolipoyllysine + Thiamin diphosphate (R03270, EC 1.2.4.1). Catalysed by pyruvate dehydrogenase E1 component: RM25_1225.
3. [Dihydrolipoyllysine-residue acetyltransferase] S-acetyldihydrolipoyllysine <=> Acetyl-CoA + Enzyme N6-(dihydrolipoyl)lysine. Acetyl-CoA + Enzyme N6-(dihydrolipoyl)lysine <=> CoA + [Dihydrolipoyllysine-residue acetyltransferase] S-acetyldihydrolipoyllysine (R02569, EC 2.3.1.12). Catalysed by pyruvate dehydrogenase E2 component (dihydrolipoyllysine-residue acetyltransferase): RM25_1510.
- Alternative to steps 1-3: Pyruvate => Acetyl-CoA. Pyruvate + CoA + NAD+ <=> Acetyl-CoA + CO2 + NADH + H+ (R00209, EC 1.2.1.104). Catalysed by pyruvate dehydrogenase E1 component: RM25_1225; dihydrolipoyl dehydrogenase: RM25_1087; pyruvate dehydrogenase E2 component (dihydrolipoyllysine-residue acetyltransferase): RM25_1510. Alternatively: 2 Reduced ferredoxin + Acetyl-CoA + CO2 + 2 H+ <=> 2 Oxidized ferredoxin + Pyruvate + CoA (R01196, EC 1.2.7.1, 1.2.7.11). Catalysed by 2-oxoglutarate/2-oxoacid ferredoxin oxidoreductase subunit alpha: RM25_0495; 2-oxoglutarate/2-oxoacid ferredoxin oxidoreductase subunit beta: RM25_0494; pyruvate-ferredoxin/flavodoxin oxidoreductase: RM25_0186, RM25_0673. Alternatively: Pyruvate + CoA + Oxidized flavodoxin <=> Acetyl-CoA + CO2 + Reduced flavodoxin (R10866, EC 1.2.8.1). Catalysed by pyruvate-ferredoxin/flavodoxin oxidoreductase: RM25_0186, RM25_0673.
4. Enzyme N6-(dihydrolipoyl)lysine <=> Enzyme N6-(lipoyl)lysine. Enzyme N6-(dihydrolipoyl)lysine + NAD+ <=> Enzyme N6-(lipoyl)lysine + NADH + H+ (R07618, EC 1.8.1.4). Catalysed by dihydrolipoyl dehydrogenase: RM25_1087.

Further reactions:
- beta-D-Glucose => beta-D-Glucose 6-phosphate. Polyphosphate + beta-D-Glucose <=> Polyphosphate + beta-D-Glucose 6-phosphate (R02187, EC 2.7.1.63). Catalysed by polyphosphate glucokinase: RM25_0244.
- alpha-D-Glucose 6-phosphate <=> beta-D-Glucose 6-phosphate (R02739, EC 5.1.3.15, 5.3.1.9). Catalysed by glucose-6-phosphate 1-epimerase: RM25_2114; glucose-6-phosphate isomerase: RM25_0396.
- alpha-D-Glucose 6-phosphate <=> beta-D-Fructose 6-phosphate (R02740, EC 5.3.1.9). Catalysed by glucose-6-phosphate isomerase: RM25_0396.
- D-Fructose 6-phosphate <=> D-Fructose 1,6-bisphosphate. Diphosphate + D-Fructose 6-phosphate <=> Orthophosphate + D-Fructose 1,6-bisphosphate (R00764, EC 2.7.1.90). Catalysed by diphosphate-dependent phosphofructokinase: RM25_0987; ATP-dependent phosphofructokinase / diphosphate-dependent phosphofructokinase: RM25_0790.
- Pyruvate <=> Phosphoenolpyruvate. ATP + Pyruvate + Orthophosphate <=> AMP + Phosphoenolpyruvate + Diphosphate (R00206, EC 2.7.9.1). Catalysed by pyruvate, orthophosphate dikinase: RM25_0293.
- Acetaldehyde <=> Acetate. Acetaldehyde + NAD+ + H2O <=> Acetate + NADH + H+ (R00710, EC 1.2.1.3). Catalysed by aldehyde dehydrogenase (NAD+): RM25_1838.
- (S)-Lactate <=> Pyruvate. (S)-Lactate + NAD+ <=> Pyruvate + NADH + H+ (R00703, EC 1.1.1.27). Catalysed by L-lactate dehydrogenase: RM25_0909, RM25_1035.
- Ethanol <=> Acetaldehyde. Ethanol + NAD+ <=> Acetaldehyde + NADH + H+ (R00754, EC 1.1.1.1). Catalysed by alcohol dehydrogenase, propanol-preferring: RM25_2232.
- D-Glucose 1-phosphate <=> alpha-D-Glucose 6-phosphate (R00959, EC 5.4.2.2). Catalysed by phosphoglucomutase: RM25_1116.

Name of this pathway: Glycolysis / Gluconeogenesis - Propionibacterium freudenreichii subsp. freudenreichii DSM 20271
KEGG pathway pfre00010
Class: Metabolism > Carbohydrate metabolism

Glycolysis is the process of converting glucose into pyruvate and generating small amounts of ATP (energy) and NADH (reducing power). It is a central pathway that produces important precursor metabolites: six-carbon compounds of glucose-6P and fructose-6P and three-carbon compounds of glycerone-P, glyceraldehyde-3P, glycerate-3P, phosphoenolpyruvate, and pyruvate. Acetyl-CoA, another important precursor metabolite, is produced by oxidative decarboxylation of pyruvate. When the enzyme genes of this pathway are examined in completely sequenced genomes, the reaction steps of three-carbon compounds from glycerone-P to pyruvate form a conserved core module, which is found in almost all organisms and which sometimes contains operon structures in bacterial genomes. Gluconeogenesis is a synthesis pathway of glucose from noncarbohydrate precursors. It is essentially a reversal of glycolysis with minor variations of alternative paths.

Modules complete in this genome:
- Glycolysis, core module involving three-carbon compounds (M00002)
- Glycolysis (Embden-Meyerhof pathway), glucose => pyruvate (M00001)
- Pyruvate oxidation, pyruvate => acetyl-CoA (M00307)
